SRR9205944.asm1 (Gibbons-Lab/2021_microbiome_course_data): Purine and Pyrimidine Biosynthesis
Organism: an organism or community that the file does not name
28 reactions and 30 genes.
The model file names no subsystems; reactions are grouped by the subsystem or pathway that their identifiers have in BiGG, VMH, KEGG or MetaCyc, so a group may be only a fragment of its pathway.

1. Adenylosuccinate synthase, EC 6.3.4.4
   L-Aspartate + GTP + IMP -> N6-(1,2-Dicarboxyethyl)-AMP + GDP + 2 H+ + Phosphate  (cytosol)
   Genes: k141_26_41

2. Adenylsuccinate lyase, EC 4.3.2.2
   N6-(1,2-Dicarboxyethyl)-AMP <-> AMP + Fumarate  (cytosol)
   Genes: k141_41_293

3. Adenylosuccinate lyase, EC 4.3.2.2
   (S)-2-[5-Amino-1-(5-phospho-D-ribosyl)imidazole-4-carboxamido]succinate <-> 5-Amino-1-(5-Phospho-D-ribosyl)imidazole-4-carboxamide + Fumarate  (cytosol)
   Genes: k141_41_293

4. Phosphoribosylaminoimidazolecarboxamide formyltransferase, EC 2.1.2.3
   10-Formyltetrahydrofolate + 5-Amino-1-(5-Phospho-D-ribosyl)imidazole-4-carboxamide <-> 5-Formamido-1-(5-phospho-D-ribosyl)imidazole-4-carboxamide + 5,6,7,8-Tetrahydrofolate  (cytosol)
   Genes: k141_17_32 or k141_90_13

5. IMP cyclohydrolase, EC 2.1.2.3, 3.5.4.10
   H2O + IMP <-> 5-Formamido-1-(5-phospho-D-ribosyl)imidazole-4-carboxamide  (cytosol)
   Genes: k141_17_32 or k141_90_13

6. Phosphoribosylglycinamide formyltransferase, EC 2.1.2.2
   10-Formyltetrahydrofolate + N1-(5-Phospho-D-ribosyl)glycinamide <-> N2-Formyl-N1-(5-phospho-D-ribosyl)glycinamide + H+ + 5,6,7,8-Tetrahydrofolate  (cytosol)
   Genes: k141_112_104 or k141_118_55 or k141_48_130 or k141_57_15

7. Phosphoribosylformylglycinamidine synthase, EC 6.3.5.3
   ATP + N2-Formyl-N1-(5-phospho-D-ribosyl)glycinamide + L-Glutamine + H2O -> ADP + 2-(Formamido)-N1-(5-phospho-D-ribosyl)acetamidine + L-Glutamate + 2 H+ + Phosphate  (cytosol)
   Genes: k141_107_13

8. Phosphoribosylaminoimidazole synthase, EC 6.3.3.1
   ATP + 2-(Formamido)-N1-(5-phospho-D-ribosyl)acetamidine -> ADP + 5-amino-1-(5-phospho-D-ribosyl)imidazole + H+ + Phosphate  (cytosol)
   Genes: k141_57_15

9. Phosphoribosylaminoimidazole carboxylase, EC 6.3.4.18
   5-amino-1-(5-phospho-D-ribosyl)imidazole + ATP + Bicarbonate -> 5-phosphoribosyl-5-carboxyaminoimidazole + ADP + H+ + Phosphate  (cytosol)
   Genes: k141_112_104 or k141_23_3

10. Phosphoribosylaminoimidazole carboxylase (mutase rxn), EC 5.4.99.18
   5-amino-1-(5-phospho-D-ribosyl)imidazole-4-carboxylate <-> 5-phosphoribosyl-5-carboxyaminoimidazole  (cytosol)
   Genes: k141_23_3

11. Fumarate dependent DHORD, EC 1.3.98.1
   (S)-Dihydroorotate + Fumarate -> Orotate + Succinate  (cytosol)
   Genes: k141_36_124 or k141_36_28 or k141_88_26

12. Orotate phosphoribosyltransferase, EC 2.4.2.10
   Orotidine 5'-phosphate + Diphosphate <-> Orotate + 5-Phospho-alpha-D-ribose 1-diphosphate  (cytosol)
   Genes: k141_109_21

13. Glutamine phosphoribosyldiphosphate amidotransferase, EC 2.4.2.14
   L-Glutamine + H2O + 5-Phospho-alpha-D-ribose 1-diphosphate -> L-Glutamate + Diphosphate + 5-Phospho-beta-D-ribosylamine  (cytosol)
   Genes: k141_125_4 or k141_59_19

14. Phosphoribosylglycinamide synthase, EC 6.3.4.13
   ATP + Glycine + 5-Phospho-beta-D-ribosylamine <-> ADP + N1-(5-Phospho-D-ribosyl)glycinamide + H+ + Phosphate  (cytosol)
   Genes: k141_57_15

15. GAR transformylase-T, EC 2.1.2.-
   ATP + Formate + N1-(5-Phospho-D-ribosyl)glycinamide -> ADP + N2-Formyl-N1-(5-phospho-D-ribosyl)glycinamide + H+ + Phosphate  (cytosol)
   Genes: k141_112_104 or k141_118_55

16. Aspartate carbamoyltransferase, EC 2.1.3.2
   L-Aspartate + Carbamoyl phosphate -> N-Carbamoyl-L-aspartate + H+ + Phosphate  (cytosol)
   Genes: k141_112_66 or k141_59_21

17. Dihydroorotase, EC 3.5.2.3
   (S)-Dihydroorotate + H2O <-> N-Carbamoyl-L-aspartate + H+  (cytosol)
   Genes: k141_112_133 or k141_113_27 or k141_59_21

18. CTP synthase (glutamine), EC 6.3.4.2
   ATP + L-Glutamine + H2O + UTP -> ADP + CTP + L-Glutamate + 2 H+ + Phosphate  (cytosol)
   Genes: k141_59_64

19. Dihydoorotic acid dehydrogenase (quinone8)
   (S)-Dihydroorotate + Ubiquinone-8 -> Orotate + Ubiquinol-8  (cytosol)
   Genes: k141_36_28 or (k141_36_124 and k141_36_125) or (k141_36_125 and k141_88_26)

20. Dihydroorotic acid (menaquinone-8)
   (S)-Dihydroorotate + Menaquinone 8 -> Menaquinol 8 + Orotate  (cytosol)
   Genes: k141_36_28 or (k141_36_124 and k141_36_125)

21. Dihydoorotic acid dehydrogenase  irreversible, EC 1.3.99.11
   (S)-Dihydroorotate + O2 -> Hydrogen peroxide + Orotate  (cytosol)
   Genes: k141_36_124 or k141_36_28 or k141_88_26 or (k141_36_124 and k141_36_125)

22. IMP dehydrogenase, EC 1.1.1.205
   H2O + IMP + Nicotinamide adenine dinucleotide -> H+ + Nicotinamide adenine dinucleotide - reduced + Xanthosine 5'-phosphate  (cytosol)
   Genes: k141_41_317

23. GMP synthase, EC 6.3.5.2
   ATP + Ammonium + Xanthosine 5'-phosphate -> AMP + GMP + 2 H+ + Diphosphate  (cytosol)
   Genes: k141_121_72 or k141_53_7

24. Guanylate kinase  GMPdATP, EC 2.7.4.8
   DATP + GMP <-> DADP + GDP  (cytosol)
   Genes: k141_131_125

25. GMP synthase, EC 6.3.5.2
   ATP + L-Glutamine + H2O + Xanthosine 5'-phosphate -> AMP + L-Glutamate + GMP + 2 H+ + Diphosphate  (cytosol)
   Genes: k141_121_72 or k141_53_7

26. Orotidine-5'-phosphate decarboxylase, EC 4.1.1.23
   H+ + Orotidine 5'-phosphate -> CO2 + UMP  (cytosol)

27. Phosphoribosylaminoimidazolesuccinocarboxamide synthase, EC 6.3.2.6
   5-amino-1-(5-phospho-D-ribosyl)imidazole-4-carboxylate + L-Aspartate + ATP -> (S)-2-[5-Amino-1-(5-phospho-D-ribosyl)imidazole-4-carboxamido]succinate + ADP + H+ + Phosphate  (cytosol)
   Genes: k141_121_120

28. YUMP synthetase
   Alpha-D-Ribose 5-phosphate + Uracil <-> H2O + Pseudouridine 5 phosphate  (cytosol)
   Genes: k141_57_56 or (k141_109_40 and k141_41_292)

Genes: k141_41_293, k141_26_41, k141_17_32, k141_90_13, k141_112_104, k141_23_3, k141_112_66, k141_59_21, k141_59_64, k141_36_28, k141_36_124, k141_36_125, k141_88_26, k141_112_133, k141_113_27, k141_118_55, k141_48_130, k141_57_15, k141_131_125, k141_125_4, k141_59_19, k141_121_72, k141_53_7, k141_41_317, k141_109_21, k141_121_120, k141_107_13, k141_57_56, k141_109_40, k141_41_292